A KEGG organism pathway
Organism: Methylobacterium sp. NI91 (Prokaryotes > Bacteria > Alphaproteobacteria > Methylobacterium)
The steps and any description are KEGG's general ones. This genome's genes are matched to them by orthology.

## Reaction sequence 1 (genes listed for only part of it)
1) D-Glucose 1-phosphate => UDP-glucose. UTP + D-Glucose 1-phosphate <=> Diphosphate + UDP-glucose (R00289, EC 2.7.7.9). Catalysed by UTP--glucose-1-phosphate uridylyltransferase: galU (GU700_15110).
2) UDP-glucose => Amylose. UDP-glucose + Amylose <=> UDP + Amylose (R00292, EC 2.4.1.11). Catalysed by glycogen synthase: GU700_12205.
3) From the substrate of step 1: D-Glucose 1-phosphate => ADP-glucose. Reaction R00948. No gene is listed for this step.
4) ADP-glucose => Amylose. ADP-glucose + Amylose <=> ADP + Amylose (R02421, EC 2.4.1.21). Catalysed by starch synthase: glgA (GU700_09030).
5) Amylose <=> Starch (R02110, EC 2.4.1.18). Catalysed by 1,4-alpha-glucan branching enzyme: glgB (GU700_12365).

## Reaction sequence 2 (genes listed for only part of it)
1) D-Glucose 1-phosphate => ADP-glucose. Reaction R00948. No gene is listed for this step.
2) ADP-glucose => Amylose. Reaction R02421 (glgA), as in step 4 of reaction sequence 1.
3) Amylose => Starch. Reaction R02110 (glgB), as in step 5 of reaction sequence 1.
4) Starch => Maltodextrin. Starch + n H2O <=> (n+1) Maltodextrin (R11261, EC 3.2.1.68). Catalysed by isoamylase: glgX (GU700_07875), glgX (GU700_14455).
5) Maltodextrin <=> 1-alpha-D-[(1->4)-alpha-D-Glucosyl](n-1)-alpha-D-glucopyranoside (R01824, EC 5.4.99.15). Catalysed by (1->4)-alpha-D-glucan 1-alpha-D-glucosylmutase: GU700_12350.
6) 1-alpha-D-[(1->4)-alpha-D-Glucosyl](n-1)-alpha-D-glucopyranoside => alpha,alpha-Trehalose. 1-alpha-D-[(1->4)-alpha-D-Glucosyl](n-1)-alpha-D-glucopyranoside + H2O <=> alpha,alpha-Trehalose + Maltodextrin (R11256, EC 3.2.1.141). Catalysed by maltooligosyltrehalose trehalohydrolase: treZ (GU700_12345).

## Reaction sequence 3
1) Starch => D-Glucose 1-phosphate. Starch + Orthophosphate <=> Amylose + D-Glucose 1-phosphate (R02111, EC 2.4.1.1). Catalysed by glycogen phosphorylase: glgP (GU700_09040); 4-alpha-glucanotransferase: GU700_12350.
2) D-Glucose 1-phosphate <=> D-Glucose 6-phosphate (R08639, EC 5.4.2.2). Catalysed by phosphoglucomutase: GU700_13215; phosphomannomutase / phosphoglucomutase: GU700_20340.

## Further reactions
- D-Glucose 1-phosphate => CDP-glucose. CTP + D-Glucose 1-phosphate <=> Diphosphate + CDP-glucose (R00956, EC 2.7.7.33). Catalysed by glucose-1-phosphate cytidylyltransferase: rfbF (GU700_03540).
- D-Glucose => D-Glucose 6-phosphate. ATP + D-Glucose <=> ADP + D-Glucose 6-phosphate (R00299, EC 2.7.1.2). Catalysed by glucokinase: GU700_22020.
- alpha,alpha-Trehalose => D-Glucose + beta-D-Glucose 1-phosphate. alpha,alpha-Trehalose + Orthophosphate <=> D-Glucose + beta-D-Glucose 1-phosphate (R02727, EC 2.4.1.64). Catalysed by alpha,alpha-trehalose phosphorylase: GU700_02295.
- D-Glucose 6-phosphate <=> D-Fructose 6-phosphate (R00771, EC 5.3.1.9). Catalysed by transaldolase / glucose-6-phosphate isomerase: GU700_22555.
- UDP-glucose + D-Glucose 6-phosphate => alpha,alpha'-Trehalose 6-phosphate. UDP-glucose + alpha-D-Glucose 6-phosphate <=> UDP + alpha,alpha'-Trehalose 6-phosphate (R02737, EC 2.4.1.15). Catalysed by trehalose 6-phosphate synthase: GU700_07870.
- alpha,alpha'-Trehalose 6-phosphate => alpha,alpha-Trehalose. alpha,alpha'-Trehalose 6-phosphate + H2O <=> alpha,alpha-Trehalose + Orthophosphate (R02778, EC 3.1.3.12). Catalysed by trehalose 6-phosphate phosphatase: otsB (GU700_22025).
- alpha-Maltose 1-phosphate => Amylose. alpha-Maltose 1-phosphate + Amylose(n) <=> Orthophosphate + Amylose(n+2) (R09994, EC 2.4.99.16). Catalysed by starch synthase (maltosyl-transferring): GU700_12355.
- Cellobiose => D-Glucose. Cellobiose + H2O <=> 2 D-Glucose (R00306, EC 3.2.1.21). Catalysed by beta-glucosidase: GU700_11330.
- Cellodextrin => Cellobiose + D-Glucose. Cellodextrin + (n-2) H2O <=> (n-2) D-Glucose + Cellobiose (R02887, EC 3.2.1.21). Catalysed by beta-glucosidase: GU700_11330.
- Starch <=> Dextrin + Maltose (R02112, EC 3.2.1.1). Catalysed by maltose alpha-D-glucosyltransferase / alpha-amylase: treS (GU700_12360).
- Maltose => D-Glucose. Maltose + H2O <=> 2 D-Glucose (R00028, EC 3.2.1.20). Catalysed by alpha-glucosidase: GU700_09035.
- Maltose <=> alpha,alpha-Trehalose (R01557, EC 5.4.99.16). Catalysed by maltose alpha-D-glucosyltransferase / alpha-amylase: treS.
- Maltose => D-Glucose + Amylose. Amylose + n D-Glucose <=> n Maltose (R05196, EC 2.4.1.25). Catalysed by 4-alpha-glucanotransferase: GU700_12350.
- Maltodextrin => Maltose. Maltodextrin + H2O <=> Maltose (R11262, EC 3.2.1.1). Catalysed by maltose alpha-D-glucosyltransferase / alpha-amylase: treS.
- UDP-glucose => Sucrose 6'-phosphate. UDP-glucose + D-Fructose 6-phosphate <=> UDP + Sucrose 6'-phosphate (R00766, EC 2.4.1.14). Catalysed by sucrose-phosphate synthase: GU700_15470.
- Sucrose => D-Glucose + D-Fructose. Sucrose + H2O <=> D-Fructose + D-Glucose (R00801, EC 3.2.1.20). Catalysed by alpha-glucosidase: GU700_09035.
- D-Fructose => D-Fructose 6-phosphate. ATP + D-Fructose <=> ADP + D-Fructose 6-phosphate (R00760, EC 2.7.1.4). Catalysed by fructokinase: GU700_10515.
- UDP-glucose => Cellulose. UDP-glucose + Cellulose <=> UDP + Cellulose (R02889, EC 2.4.1.12). Catalysed by cellulose synthase (UDP-forming): bcsA (GU700_06135).
- beta-D-Glucoside => D-Glucose. beta-D-Glucoside + H2O <=> D-Glucose + ROH (R03527, EC 3.2.1.21). Catalysed by beta-glucosidase: GU700_11330.

## Compounds on the reference map, across all species
UDP-glucose; D-Glucose; D-Fructose 6-phosphate; Sucrose; D-Glucose 6-phosphate; D-Fructose; D-Glucose 1-phosphate; Cellobiose; Maltose; Isomaltose; Starch; Dextran; GDP-glucose; ADP-glucose; CDP-glucose; beta-D-Glucose 1-phosphate; alpha,alpha'-Trehalose 6-phosphate; Amylose; Dextrin; Cellulose; beta-D-Glucoside; 1,3-beta-D-Glucan; Cyclomaltodextrin; alpha,alpha-Trehalose; alpha-D-Glucose 1,6-bisphosphate; Levanbiose; Cellodextrin; Maltodextrin; Sucrose 6'-phosphate; Maltose 6'-phosphate; (2,1-beta-D-Fructosyl)n; 6-Phospho-beta-D-glucosyl-(1,4)-D-glucose; 3-Ketosucrose; Levan; 1-alpha-D-[(1->4)-alpha-D-Glucosyl](n-1)-alpha-D-glucopyranoside; Sucrose 6-phosphate; alpha-Maltose 1-phosphate

The pathway described above: Starch and sucrose metabolism - Methylobacterium sp. NI91
KEGG pathway meni00500
Class: Metabolism > Carbohydrate metabolism

## Modules complete in this genome
- Glycogen biosynthesis, glucose-1P => glycogen/starch (M00854)

## Related pathways
- Glycolysis / Gluconeogenesis; Mycolic acid biosynthesis; Amino sugar and nucleotide sugar metabolism
